GCF_009874195.1 (pascalaldo/bigg_models_data): Glycerolipid metabolism
Organism: an organism or community that the file does not name
3 reactions and 3 genes.
The model file names no subsystems; reactions are grouped by the subsystem or pathway that their identifiers have in BiGG, VMH, KEGG or MetaCyc, so a group may be only a fragment of its pathway.

1. Alcohol dehydrogenase  glycerol  NADP (ALCD19y), EC 1.1.1.2, 1.1.1.21, 1.1.1.372, 1.1.1.72
   D-Glyceraldehyde + H+ + NADPH <=> Glycerol + NADP+  (cytosol)
   Genes: CLOINNGCF_009874195_03375
   Rhea 23592, 23593; KEGG R01041; MetaNetX MNXR95711

2. Dihydroxyacetone kinase (DHAK), EC 2.7.1.29
   ATP + Dihydroxyacetone => ADP + Dihydroxyacetone phosphate + H+  (cytosol)
   Genes: CLOINNGCF_009874195_16335
   Rhea 15773, 15774; KEGG R01011; MetaNetX MNXR97361

3. D-Glyceraldehyde dehydrogenase (GLYALDDr), EC 1.2.1.3
   D-Glyceraldehyde + H2O + NAD+ => (R)-Glycerate + 2 H+ + NADH  (cytosol)
   Genes: CLOINNGCF_009874195_19340
   Rhea 30783, 30784; KEGG R01752; MetaNetX MNXR100310

Genes: CLOINNGCF_009874195_03375, CLOINNGCF_009874195_16335, CLOINNGCF_009874195_19340